One subsystem of AGORA2 Lactobacillus gasseri 202 4, a genome-scale metabolic model of Lactobacillus gasseri 202 4, version 2.01: 4 reactions and 4 genes.
Reactions are grouped by the subsystem they have in other AGORA2 strains.

- 5-hydroxy-L-tryptophan + H+ → CO2 + Serotonin in the cytoplasm. 5-Hydroxy-L-Tryptophan Decarboxy-Lyase (EC 4.1.1.28), encoded by WP_003651662.1 or HMPREF0890_RS04265.
- 5-hydroxykynurenine + H+ → 5-Hydroxykynurenamine + CO2 in the cytoplasm. 5-Hydroxykynurenamine Decarboxy-Lyase (EC 4.1.1.28), encoded by HMPREF0890_RS04265 or WP_003651662.1.
- 2 Acetyl-CoA ⇌ Acetoacetyl-CoA + CoA in the cytoplasm. Acetyl Coenzyme A C-Acetyltransferase (EC 2.3.1.9), encoded by WP_003652262.1 or HMPREF0890_RS06405 or HMPREF0890_RS06405.
- H+ + L-tryptophan → CO2 + Tryptamine in the cytoplasm. L-Tryptophan Decarboxy-Lyase (EC 4.1.1.28), encoded by HMPREF0890_RS04265 or WP_003651662.1.

Genes: WP_003651662.1, HMPREF0890_RS04265, WP_003652262.1, HMPREF0890_RS06405

Subsystem: Tryptophan metabolism